One subsystem of Achromobacter xylosoxidans GCA_034424905.1 (cristalzucsd/Achromobacter_xylosoxidans), a genome-scale metabolic model of Achromobacter xylosoxidans: 113 reactions and 65 genes.
The model file names no subsystems; reactions are grouped by the subsystem or pathway that their identifiers have in BiGG, VMH, KEGG or MetaCyc, so a group may be only a fragment of its pathway.

1. Phosphoglucosamine mutase, EC 5.4.2.10
   D-Glucosamine 1-phosphate ⇌ D-Glucosamine 6-phosphate  (cytoplasm)
   Genes: G_MDZ5624543__46__1 [MDZ5624543.1]

2. UTP-glucose-1-phosphate uridylyltransferase (irreversible), EC 2.7.7.9, 2.7.7.64
   H+ + UTP + D-Glucose 1-phosphate → Diphosphate + UDPglucose  (cytoplasm)
   Genes: G_MDZ5623996__46__1 [MDZ5623996.1]

3. UDPglucose 6-dehydrogenase, EC 1.1.1.22
   2 NAD+ + UDPglucose + H2O → 3 H+ + 2 NADH + UDP-D-glucuronate  (cytoplasm)
   Genes: G_MDZ5627799__46__1 [MDZ5627799.1] or G_MDZ5624278__46__1 [MDZ5624278.1]

4. Undecaprenyl-phosphate glucose phosphotransferase
   UDPglucose + Undecaprenyl phosphate ⇌ Undecaprenol-diphosphate-glucose + UMP  (cytoplasm)
   Genes: G_MDZ5627620__46__1 [MDZ5627620.1]

5. Glucosamine-1-phosphate N-acetyltransferase, EC 2.3.1.4, 2.3.1.157
   D-Glucosamine 1-phosphate + Acetyl-CoA → H+ + N-Acetyl-D-glucosamine 1-phosphate + CoA  (cytoplasm)
   Genes: G_MDZ5627797__46__1 [MDZ5627797.1]

6. UDP-N-acetylglucosamine diphosphorylase, EC 2.7.7.23
   H+ + N-Acetyl-D-glucosamine 1-phosphate + UTP → Diphosphate + UDP-N-acetyl-D-glucosamine  (cytoplasm)
   Genes: G_MDZ5627797__46__1 [MDZ5627797.1]

7. UDP-N-acetylglucosamine 1-carboxyvinyltransferase, EC 2.5.1.7
   Phosphoenolpyruvate + UDP-N-acetyl-D-glucosamine → Phosphate + UDP-N-acetyl-3-O-(1-carboxyvinyl)-D-glucosamine  (cytoplasm)
   Genes: G_MDZ5629835__46__1 [MDZ5629835.1] or G_MDZ5627160__46__1 [MDZ5627160.1]

8. UDP-N-acetylenolpyruvoylglucosamine reductase, EC 1.3.1.98
   H+ + UDP-N-acetyl-3-O-(1-carboxyvinyl)-D-glucosamine + NADPH → UDP-N-acetylmuramate + NADP+  (cytoplasm)
   Genes: G_MDZ5623963__46__1 [MDZ5623963.1]

9. UDP-N-acetylmuramoyl-L-alanine synthetase, EC 6.3.2.8
   UDP-N-acetylmuramate + ATP + L-Alanine → H+ + ADP + Phosphate + UDP-N-acetylmuramoyl-L-alanine  (cytoplasm)
   Genes: G_MDZ5627386__46__1 [MDZ5627386.1]

10. UDP-N-acetylmuramoyl-L-alanyl-D-glutamate synthetase, EC 6.3.2.9
   ATP + UDP-N-acetylmuramoyl-L-alanine + D-Glutamate → H+ + ADP + Phosphate + UDP-N-acetylmuramoyl-L-alanyl-D-glutamate  (cytoplasm)
   Genes: G_MDZ5627389__46__1 [MDZ5627389.1]

11. UDP-N-acetylmuramoyl-L-alanyl-D-glutamyl-meso-2,6-diaminopimelate synthetase, EC 6.3.2.13
   ATP + Meso-2,6-Diaminoheptanedioate + UDP-N-acetylmuramoyl-L-alanyl-D-glutamate → H+ + ADP + Phosphate + UDP-N-acetylmuramoyl-L-alanyl-D-gamma-glutamyl-meso-2,6-diaminopimelate  (cytoplasm)
   Genes: G_MDZ5627391__46__1 [MDZ5627391.1]

12. UDP-N-acetylmuramoyl-L-alanyl-D-glutamyl-meso-2,6-diaminopimeloyl-D-alanyl-D-alanine synthetase, EC 6.3.2.10
   ATP + UDP-N-acetylmuramoyl-L-alanyl-D-gamma-glutamyl-meso-2,6-diaminopimelate + D-Alanyl-D-alanine → H+ + ADP + Phosphate + UDP-N-acetylmuramoyl-L-alanyl-D-glutamyl-meso-2,6-diaminopimeloyl-D-alanyl-D-alanine  (cytoplasm)
   Genes: G_MDZ5627391__46__1 [MDZ5627391.1]

13. Phospho-N-acetylmuramoyl-pentapeptide-transferase (meso-2,6-diaminopimelate), EC 2.7.8.13
   UDP-N-acetylmuramoyl-L-alanyl-D-glutamyl-meso-2,6-diaminopimeloyl-D-alanyl-D-alanine + Undecaprenyl phosphate → UMP + Undecaprenyl-diphospho-N-acetylmuramoyl-L-alanyl-D-glutamyl-meso-2,6-diaminopimeloyl-D-alanyl-D-alanine  (cytoplasm)
   Genes: G_MDZ5627390__46__1 [MDZ5627390.1]

14. UDP-N-acetylglucosamine-N-acetylmuramyl-(pentapeptide)pyrophosphoryl-undecaprenol N-acetylglucosamine transferase, EC 2.4.1.227
   Undecaprenyl-diphospho-N-acetylmuramoyl-L-alanyl-D-glutamyl-meso-2,6-diaminopimeloyl-D-alanyl-D-alanine + UDP-N-acetyl-D-glucosamine → H+ + Undecaprenyl-diphospho-N-acetylmuramoyl-(N-acetylglucosamine)-L-ala-D-glu-meso-2,6-diaminopimeloyl-D-ala-D-ala + UDP  (cytoplasm)
   Genes: G_MDZ5627387__46__1 [MDZ5627387.1]

15. UDP-N-acetylglucosamine:undecaprenylphosphate N-acetylglucosamine -1-phosphate transferase
   UDP-N-acetyl-D-glucosamine + Undecaprenyl phosphate → UMP + Undecaprenyl diphospho N-acetyl-glucosamine  (cytoplasm)
   Genes: G_MDZ5626016__46__1 [MDZ5626016.1]

16. UDP-N-acetylglucosamine 2-epimerase, EC 5.1.3.14
   UDP-N-acetyl-D-glucosamine ⇌ UDP-N-acetyl-D-mannosamine  (cytoplasm)
   Genes: G_MDZ5625722__46__1 [MDZ5625722.1]

17. UDP-N-acetyl-D-mannosamine oxidoreductase, EC 1.1.1.336
   2 NAD+ + UDP-N-acetyl-D-mannosamine + H2O → 3 H+ + UDP-N-acetyl-D-mannosaminouronate + 2 NADH  (cytoplasm)
   Genes: G_MDZ5626017__46__1 [MDZ5626017.1]

18. Mannose-1-phosphate guanylyltransferase (GDP), EC 2.7.7.22
   H+ + D-Mannose 1-phosphate + GDP → Phosphate + GDP-D-mannose  (cytoplasm)
   Genes: G_MDZ5627618__46__1 [MDZ5627618.1]

19. GDP-D-mannose dehydratase, EC 4.2.1.47
   GDP-D-mannose → H2O + GDP-4-dehydro-6-deoxy-D-mannose  (cytoplasm)
   Genes: G_MDZ5627616__46__1 [MDZ5627616.1]

20. GDP-4-dehydro-6-deoxy-D-mannose epimerase, EC 5
   GDP-4-dehydro-6-deoxy-D-mannose → GDP-4-oxo-L-fucose  (cytoplasm)
   Genes: G_MDZ5627615__46__1 [MDZ5627615.1]

21. GDP-4-oxo-L-fucose reductase, EC 1.1.1.271
   H+ + GDP-4-oxo-L-fucose + NADPH → NADP+ + GDP-L-fucose  (cytoplasm)
   Genes: G_MDZ5627615__46__1 [MDZ5627615.1]

22. GDP-mannose mannosyl hydrolase
   GDP-D-mannose + H2O → H+ + GDP + D-Mannose  (cytoplasm)
   Genes: G_MDZ5627619__46__1 [MDZ5627619.1]

23. Myo-inositol 1-phosphatase, EC 3.1.3.25
   1D-myo-Inositol 1-phosphate + H2O → Phosphate + Myo-Inositol  (cytoplasm)
   Genes: G_MDZ5627362__46__1 [MDZ5627362.1] or G_MDZ5629459__46__1 [MDZ5629459.1]

24. Fatty-acid-CoA ligase (hexadecanoate transport via vectoral Co-A coupling)
   Hexadecanoate (n-C16:0) [periplasm] + H+ [periplasm] + ATP [cytoplasm] + CoA [cytoplasm] → H+ [cytoplasm] + Diphosphate [cytoplasm] + Palmitoyl-CoA (n-C16:0CoA) [cytoplasm] + AMP [cytoplasm]
   Genes: G_MDZ5627363__46__1 [MDZ5627363.1] or G_MDZ5623773__46__1 [MDZ5623773.1] or G_MDZ5623691__46__1 [MDZ5623691.1] or G_MDZ5628067__46__1 [MDZ5628067.1] or G_MDZ5628053__46__1 [MDZ5628053.1] or G_MDZ5624992__46__1 [MDZ5624992.1] or G_MDZ5627785__46__1 [MDZ5627785.1] or G_MDZ5624033__46__1 [MDZ5624033.1] or G_MDZ5628477__46__1 [MDZ5628477.1] or G_MDZ5628789__46__1 [MDZ5628789.1] or G_MDZ5629279__46__1 [MDZ5629279.1] or G_MDZ5626470__46__1 [MDZ5626470.1] or G_MDZ5626470__46__1 [MDZ5626470.1] or G_MDZ5628153__46__1 [MDZ5628153.1] or G_MDZ5628317__46__1 [MDZ5628317.1] or G_MDZ5625106__46__1 [MDZ5625106.1]

25. Fatty-acid-CoA thioesterase (hexadecanoate), EC 3.1.2.22, 3.1.2.2
   Palmitoyl-CoA (n-C16:0CoA) + H2O → H+ + Hexadecanoate (n-C16:0) + CoA  (cytoplasm)
   Genes: G_MDZ5629021__46__1 [MDZ5629021.1]

26. Acyl-[acyl-carrier-protein] synthetase  (n-C16:0), EC 6.2.1.20
   ATP + Hexadecanoate (n-C16:0) + Acyl carrier protein → Diphosphate + AMP + Palmitoyl-ACP (n-C16:0ACP)  (cytoplasm)
   Genes: G_MDZ5625329__46__1 [MDZ5625329.1]

27. 3-oxoacyl-[acyl-carrier-protein] synthase (n-C18:0), EC 2.3.1.41
   H+ + Malonyl-[acyl-carrier protein] + Palmitoyl-ACP (n-C16:0ACP) → 3-Oxooctadecanoyl-[acyl-carrier protein] + CO2 + Acyl carrier protein  (cytoplasm)
   Genes: G_MDZ5628971__46__1 [MDZ5628971.1] or G_MDZ5628974__46__1 [MDZ5628974.1] or G_MDZ5625182__46__1 [MDZ5625182.1]

28. 3-oxoacyl-[acyl-carrier-protein] reductase (n-C18:0), EC 1.1.1.100
   H+ + NADPH + 3-Oxooctadecanoyl-[acyl-carrier protein] ⇌ (R)-3-Hydroxyoctadecanoyl-[acyl-carrier protein] + NADP+  (cytoplasm)
   Genes: G_MDZ5625330__46__1 [MDZ5625330.1] or G_MDZ5628972__46__1 [MDZ5628972.1]

29. 3-hydroxyacyl-[acyl-carrier-protein] dehydratase (n-C18:0), EC 4.2.1.61, 4.2.1.-, 2.3.1.-
   (R)-3-Hydroxyoctadecanoyl-[acyl-carrier protein] → Trans-octadec-2-enoyl-[acyl-carrier protein] + H2O  (cytoplasm)
   Genes: G_MDZ5627098__46__1 [MDZ5627098.1]

30. Enoyl-[acyl-carrier-protein] reductase (NADH) (n-C18:0), EC 1.3.1.9
   H+ + Trans-octadec-2-enoyl-[acyl-carrier protein] + NADH → NAD+ + Octadecanoyl-ACP (n-C18:0ACP)  (cytoplasm)
   Genes: G_MDZ5624419__46__1 [MDZ5624419.1] or G_MDZ5628043__46__1 [MDZ5628043.1] or G_MDZ5629271__46__1 [MDZ5629271.1]

31. Enoyl-[acyl-carrier-protein] reductase (NADPH) (n-C18:0), EC 1.3.1.10
   H+ + Trans-octadec-2-enoyl-[acyl-carrier protein] + NADPH → NADP+ + Octadecanoyl-ACP (n-C18:0ACP)  (cytoplasm)
   Genes: G_MDZ5626500__46__1 [MDZ5626500.1] or G_MDZ5629270__46__1 [MDZ5629270.1]

32. Acyl-[acyl-carrier-protein] synthetase (n-C14:0), EC 6.2.1.20
   ATP + Tetradecanoate (n-C14:0) + Acyl carrier protein → Diphosphate + AMP + Myristoyl-ACP (n-C14:0ACP)  (cytoplasm)
   Genes: G_MDZ5625329__46__1 [MDZ5625329.1]

33. 3-oxoacyl-[acyl-carrier-protein] synthase (n-C16:0), EC 2.3.1.86
   H+ + Malonyl-[acyl-carrier protein] + Myristoyl-ACP (n-C14:0ACP) → 3-Oxohexadecanoyl-[acyl-carrier protein] + CO2 + Acyl carrier protein  (cytoplasm)
   Genes: G_MDZ5625328__46__1 [MDZ5625328.1]

34. 3-oxoacyl-[acyl-carrier-protein] reductase (n-C16:0), EC 2.3.1.86, 2.3.1.-, 2.3.1.85, 1.1.1.100
   H+ + NADPH + 3-Oxohexadecanoyl-[acyl-carrier protein] ⇌ NADP+ + R-3-hydroxypalmitoyl-[acyl-carrier protein]  (cytoplasm)
   Genes: G_MDZ5625330__46__1 [MDZ5625330.1]

35. 3-hydroxyacyl-[acyl-carrier-protein] dehydratase (n-C16:0), EC 2.3.1.85, 2.3.1.86, 4.2.1.61, 4.2.1.59, 2.3.1.-
   R-3-hydroxypalmitoyl-[acyl-carrier protein] → Trans-Hexadec-2-enoyl-[acyl-carrier protein] + H2O  (cytoplasm)
   Genes: G_MDZ5628973__46__1 [MDZ5628973.1] or G_MDZ5627098__46__1 [MDZ5627098.1]

36. Enoyl-[acyl-carrier-protein] reductase (NADH) (n-C16:0), EC 1.3.1.9
   H+ + Trans-Hexadec-2-enoyl-[acyl-carrier protein] + NADH → NAD+ + Palmitoyl-ACP (n-C16:0ACP)  (cytoplasm)
   Genes: G_MDZ5624419__46__1 [MDZ5624419.1] or G_MDZ5628043__46__1 [MDZ5628043.1] or G_MDZ5629271__46__1 [MDZ5629271.1]

37. Enoyl-[acyl-carrier-protein] reductase (NADPH) (n-C16:0), EC 1.3.1.10
   H+ + Trans-Hexadec-2-enoyl-[acyl-carrier protein] + NADPH → NADP+ + Palmitoyl-ACP (n-C16:0ACP)  (cytoplasm)
   Genes: G_MDZ5629271__46__1 [MDZ5629271.1]

38. Acyl-[acyl-carrier-protein] synthetase  (n-C14:1), EC 6.2.1.20
   ATP + Tetradecenoate (n-C14:1) + Acyl carrier protein → Cis-tetradec-7-enoyl-[acyl-carrier protein] (n-C14:1) + Diphosphate + AMP  (cytoplasm)
   Genes: G_MDZ5625329__46__1 [MDZ5625329.1]

39. 3-oxoacyl-[acyl-carrier-protein] synthase (n-C16:1), EC 2.3.1.41
   H+ + Cis-tetradec-7-enoyl-[acyl-carrier protein] (n-C14:1) + Malonyl-[acyl-carrier protein] → 3-oxo-cis-palm-9-eoyl-[acyl-carrier protein] + CO2 + Acyl carrier protein  (cytoplasm)
   Genes: G_MDZ5628971__46__1 [MDZ5628971.1] or G_MDZ5628974__46__1 [MDZ5628974.1] or G_MDZ5625182__46__1 [MDZ5625182.1]

40. 3-oxoacyl-[acyl-carrier-protein] reductase (n-C16:1), EC 1.1.1.100
   H+ + 3-oxo-cis-palm-9-eoyl-[acyl-carrier protein] + NADPH → (R)-3-hydroxy-cis-palm-9-eoyl-[acyl-carrier protein] + NADP+  (cytoplasm)
   Genes: G_MDZ5625330__46__1 [MDZ5625330.1] or G_MDZ5628972__46__1 [MDZ5628972.1]

41. 3-hydroxyacyl-[acyl-carrier-protein] dehydratase (n-C16:1), EC 4.2.1.61
   (R)-3-hydroxy-cis-palm-9-eoyl-[acyl-carrier protein] → Trans-3-cis-9-palmitoleoyl-[acyl-carrier protein] + H2O  (cytoplasm)
   Genes: G_MDZ5627098__46__1 [MDZ5627098.1]

42. Enoyl-[acyl-carrier-protein] reductase (NADH) (n-C16:1), EC 1.3.1.9
   H+ + Trans-3-cis-9-palmitoleoyl-[acyl-carrier protein] + NADH → NAD+ + Cis-hexadec-9-enoyl-[acyl-carrier protein] (n-C16:1)  (cytoplasm)
   Genes: G_MDZ5624419__46__1 [MDZ5624419.1] or G_MDZ5628043__46__1 [MDZ5628043.1] or G_MDZ5629271__46__1 [MDZ5629271.1]

43. 3-oxoacyl-[acyl-carrier-protein] synthase (n-C18:1), EC 2.3.1.179
   H+ + Cis-hexadec-9-enoyl-[acyl-carrier protein] (n-C16:1) + Malonyl-[acyl-carrier protein] → 3-oxo-cis-vacc-11-enoyl-[acyl-carrier protein] + CO2 + Acyl carrier protein  (cytoplasm)
   Genes: G_MDZ5625328__46__1 [MDZ5625328.1]

44. 3-oxoacyl-[acyl-carrier-protein] reductase (n-C18:1), EC 1.1.1.100
   H+ + 3-oxo-cis-vacc-11-enoyl-[acyl-carrier protein] + NADPH → NADP+ + (R)-3-hydroxy-cis-vacc-11-enoyl-[acyl-carrier protein]  (cytoplasm)
   Genes: G_MDZ5625330__46__1 [MDZ5625330.1] or G_MDZ5628972__46__1 [MDZ5628972.1]

45. 3-hydroxyacyl-[acyl-carrier-protein] dehydratase (n-C18:1), EC 4.2.1.61
   (R)-3-hydroxy-cis-vacc-11-enoyl-[acyl-carrier protein] → Trans-3-cis-11-vacceoyl-[acyl-carrier protein] + H2O  (cytoplasm)
   Genes: G_MDZ5627098__46__1 [MDZ5627098.1]

46. Enoyl-[acyl-carrier-protein] reductase (NADH) (n-C18:1), EC 1.3.1.9
   H+ + Trans-3-cis-11-vacceoyl-[acyl-carrier protein] + NADH → NAD+ + Cis-octadec-11-enoyl-[acyl-carrier protein] (n-C18:1)  (cytoplasm)
   Genes: G_MDZ5624419__46__1 [MDZ5624419.1] or G_MDZ5628043__46__1 [MDZ5628043.1] or G_MDZ5629271__46__1 [MDZ5629271.1]

47. Enoyl-[acyl-carrier-protein] reductase (NADPH) (n-C18:1), EC 1.3.1.10
   H+ + Trans-3-cis-11-vacceoyl-[acyl-carrier protein] + NADPH → NADP+ + Cis-octadec-11-enoyl-[acyl-carrier protein] (n-C18:1)  (cytoplasm)
   Genes: G_MDZ5629271__46__1 [MDZ5629271.1]

48. Acyl-[acyl-carrier-protein] synthetase  (n-C16:1)
   Hexadecenoate (n-C16:1) + ATP + Acyl carrier protein → Cis-hexadec-9-enoyl-[acyl-carrier protein] (n-C16:1) + Diphosphate + AMP  (cytoplasm)
   Genes: G_MDZ5625329__46__1 [MDZ5625329.1]

49. Acyl-[acyl-carrier-protein] synthetase  (n-C18:1)
   Octadecenoate (n-C18:1) + ATP + Acyl carrier protein → Diphosphate + Cis-octadec-11-enoyl-[acyl-carrier protein] (n-C18:1) + AMP  (cytoplasm)
   Genes: G_MDZ5625329__46__1 [MDZ5625329.1]

50. Acyl-[acyl-carrier-protein] synthetase  (n-C10:0), EC 6.2.1.20
   Decanoate (n-C10:0) + ATP + Acyl carrier protein → Diphosphate + Decanoyl-ACP (n-C10:0ACP) + AMP  (cytoplasm)
   Genes: G_MDZ5626627__46__1 [MDZ5626627.1]

51. 3-oxoacyl-[acyl-carrier-protein] synthase (n-C12:0), EC 2.3.1.86
   H+ + Decanoyl-ACP (n-C10:0ACP) + Malonyl-[acyl-carrier protein] → 3-Oxododecanoyl-[acyl-carrier protein] + CO2 + Acyl carrier protein  (cytoplasm)
   Genes: G_MDZ5625328__46__1 [MDZ5625328.1]

52. 3-oxoacyl-[acyl-carrier-protein] reductase (n-C12:0), EC 2.3.1.86, 2.3.1.-, 2.3.1.85, 1.1.1.100
   H+ + NADPH + 3-Oxododecanoyl-[acyl-carrier protein] ⇌ NADP+ + (R)-3-Hydroxydodecanoyl-[acyl-carrier protein]  (cytoplasm)
   Genes: G_MDZ5625330__46__1 [MDZ5625330.1]

53. 3-hydroxyacyl-[acyl-carrier-protein] dehydratase (n-C12:0), EC 2.3.1.85, 4.2.1.58, 4.2.1.60, 2.3.1.86, 4.2.1.61, 4.2.1.59, 2.3.1.-
   (R)-3-Hydroxydodecanoyl-[acyl-carrier protein] → H2O + Trans-Dodec-2-enoyl-[acyl-carrier protein]  (cytoplasm)
   Genes: G_MDZ5627098__46__1 [MDZ5627098.1]

54. Enoyl-[acyl-carrier-protein] reductase (NADH) (n-C12:0), EC 2.3.1.-
   H+ + Trans-Dodec-2-enoyl-[acyl-carrier protein] + NADH → NAD+ + Dodecanoyl-ACP (n-C12:0ACP)  (cytoplasm)
   Genes: G_MDZ5629271__46__1 [MDZ5629271.1]

55. 3-oxoacyl-[acyl-carrier-protein] synthase (n-C14:0), EC 2.3.1.86
   H+ + Dodecanoyl-ACP (n-C12:0ACP) + Malonyl-[acyl-carrier protein] → 3-Oxotetradecanoyl-[acyl-carrier protein] + CO2 + Acyl carrier protein  (cytoplasm)
   Genes: G_MDZ5625328__46__1 [MDZ5625328.1]

56. 3-oxoacyl-[acyl-carrier-protein] reductase (n-C14:0), EC 2.3.1.86, 2.3.1.-, 2.3.1.85, 1.1.1.100
   H+ + NADPH + 3-Oxotetradecanoyl-[acyl-carrier protein] ⇌ NADP+ + (R)-3-Hydroxytetradecanoyl-[acyl-carrier protein]  (cytoplasm)
   Genes: G_MDZ5625330__46__1 [MDZ5625330.1]

57. 3-hydroxyacyl-[acyl-carrier-protein] dehydratase (n-C14:0), EC 2.3.1.85, 2.3.1.86, 4.2.1.61, 4.2.1.59, 2.3.1.-
   (R)-3-Hydroxytetradecanoyl-[acyl-carrier protein] → H2O + Trans-Tetradec-2-enoyl-[acyl-carrier protein]  (cytoplasm)
   Genes: G_MDZ5628973__46__1 [MDZ5628973.1] or G_MDZ5627098__46__1 [MDZ5627098.1]

58. Enoyl-[acyl-carrier-protein] reductase (NADPH) (n-C14:0), EC 2.3.1.86
   H+ + Trans-Tetradec-2-enoyl-[acyl-carrier protein] + NADPH → NADP+ + Myristoyl-ACP (n-C14:0ACP)  (cytoplasm)
   Genes: G_MDZ5629271__46__1 [MDZ5629271.1]

59. Enoyl-[acyl-carrier-protein] reductase (NADH) (n-C14:0), EC 2.3.1.-
   H+ + Trans-Tetradec-2-enoyl-[acyl-carrier protein] + NADH → NAD+ + Myristoyl-ACP (n-C14:0ACP)  (cytoplasm)
   Genes: G_MDZ5629271__46__1 [MDZ5629271.1]

60. Acyl-[acyl-carrier-protein] synthetase  (n-C8:0), EC 6.2.1.
   Octanoate (n-C8:0) + ATP + Acyl carrier protein → Diphosphate + Octanoyl-ACP (n-C8:0ACP) + AMP  (cytoplasm)
   Genes: G_MDZ5625329__46__1 [MDZ5625329.1] and G_MDZ5627654__46__1 [MDZ5627654.1]

61. 3-oxoacyl-[acyl-carrier-protein] synthase (n-C10:0), EC 2.3.1.86
   H+ + Octanoyl-ACP (n-C8:0ACP) + Malonyl-[acyl-carrier protein] → 3-Oxodecanoyl-[acyl-carrier protein] + CO2 + Acyl carrier protein  (cytoplasm)
   Genes: G_MDZ5625328__46__1 [MDZ5625328.1]

62. 3-oxoacyl-[acyl-carrier-protein] reductase (n-C10:0), EC 2.3.1.86, 2.3.1.-, 2.3.1.85, 1.1.1.100
   H+ + 3-Oxodecanoyl-[acyl-carrier protein] + NADPH ⇌ NADP+ + (R)-3-Hydroxydecanoyl-[acyl-carrier protein]  (cytoplasm)
   Genes: G_MDZ5625330__46__1 [MDZ5625330.1] or G_MDZ5628972__46__1 [MDZ5628972.1]

63. 3-hydroxyacyl-[acyl-carrier-protein] dehydratase (n-C10:0), EC 2.3.1.85, 4.2.1.58, 4.2.1.60, 2.3.1.86, 4.2.1.61, 4.2.1.59, 2.3.1.-
   (R)-3-Hydroxydecanoyl-[acyl-carrier protein] → Trans-Dec-2-enoyl-[acyl-carrier protein] + H2O  (cytoplasm)
   Genes: G_MDZ5628973__46__1 [MDZ5628973.1] or G_MDZ5627098__46__1 [MDZ5627098.1]

64. Enoyl-[acyl-carrier-protein] reductase (NADH) (n-C10:0), EC 2.3.1.-
   H+ + Trans-Dec-2-enoyl-[acyl-carrier protein] + NADH → NAD+ + Decanoyl-ACP (n-C10:0ACP)  (cytoplasm)
   Genes: G_MDZ5629271__46__1 [MDZ5629271.1]

65. Enoyl-[acyl-carrier-protein] reductase (NADPH) (n-C10:0), EC 2.3.1.86
   H+ + Trans-Dec-2-enoyl-[acyl-carrier protein] + NADPH → NADP+ + Decanoyl-ACP (n-C10:0ACP)  (cytoplasm)
   Genes: G_MDZ5629271__46__1 [MDZ5629271.1]

66. Acyl-[acyl-carrier-protein] synthetase  (n-C18:0), EC 6.2.1.20
   Octadecanoate (n-C18:0) + ATP + Acyl carrier protein → Diphosphate + Octadecanoyl-ACP (n-C18:0ACP) + AMP  (cytoplasm)
   Genes: G_MDZ5625329__46__1 [MDZ5625329.1]

67. Acyl-[acyl-carrier-protein] synthetase  (n-C12:0), EC 6.2.1.
   ATP + Dodecanoate (n-C12:0) + Acyl carrier protein → Diphosphate + Dodecanoyl-ACP (n-C12:0ACP) + AMP  (cytoplasm)
   Genes: G_MDZ5625329__46__1 [MDZ5625329.1]

68. Enoyl-[acyl-carrier-protein] reductase (NADPH) (n-C12:0), EC 2.3.1.86
   H+ + Trans-Dodec-2-enoyl-[acyl-carrier protein] + NADPH → NADP+ + Dodecanoyl-ACP (n-C12:0ACP)  (cytoplasm)
   Genes: G_MDZ5629271__46__1 [MDZ5629271.1]

69. Enoyl-[acyl-carrier-protein] reductase (NADPH) (n-C16:1), EC 1.3.1.10
   H+ + Trans-3-cis-9-palmitoleoyl-[acyl-carrier protein] + NADPH → Cis-hexadec-9-enoyl-[acyl-carrier protein] (n-C16:1) + NADP+  (cytoplasm)
   Genes: G_MDZ5629271__46__1 [MDZ5629271.1]

70. Fatty-acid-CoA ligase (octadecanoate transport via vectoral Co-A coupling)
   H+ [periplasm] + ATP [cytoplasm] + Octadecanoate (n-C18:0) [periplasm] + CoA [cytoplasm] → H+ [cytoplasm] + Diphosphate [cytoplasm] + Stearoyl-CoA (n-C18:0CoA) [cytoplasm] + AMP [cytoplasm]
   Genes: G_MDZ5627363__46__1 [MDZ5627363.1] or G_MDZ5623773__46__1 [MDZ5623773.1] or G_MDZ5623691__46__1 [MDZ5623691.1] or G_MDZ5628067__46__1 [MDZ5628067.1] or G_MDZ5628053__46__1 [MDZ5628053.1] or G_MDZ5624992__46__1 [MDZ5624992.1] or G_MDZ5627785__46__1 [MDZ5627785.1] or G_MDZ5624033__46__1 [MDZ5624033.1] or G_MDZ5628477__46__1 [MDZ5628477.1] or G_MDZ5628789__46__1 [MDZ5628789.1] or G_MDZ5629279__46__1 [MDZ5629279.1] or G_MDZ5626470__46__1 [MDZ5626470.1] or G_MDZ5626470__46__1 [MDZ5626470.1] or G_MDZ5628153__46__1 [MDZ5628153.1] or G_MDZ5628317__46__1 [MDZ5628317.1] or G_MDZ5625106__46__1 [MDZ5625106.1]

71. Fatty-acid-CoA thioesterase (octadecanoate), EC 3.1.2.2
   H2O + Stearoyl-CoA (n-C18:0CoA) → H+ + Octadecanoate (n-C18:0) + CoA  (cytoplasm)
   Genes: G_MDZ5623779__46__1 [MDZ5623779.1]

72. Undecaprenyl-diphosphatase
   Undecaprenyl diphosphate + H2O → H+ + Phosphate + Undecaprenyl phosphate  (cytoplasm)
   Genes: G_MDZ5629687__46__1 [MDZ5629687.1] or G_MDZ5629383__46__1 [MDZ5629383.1]

73. Undecaprenyl-diphosphatase (periplasm)
   Undecaprenyl diphosphate + H2O → H+ + Undecaprenyl phosphate + Phosphate  (periplasm)
   Genes: G_MDZ5629687__46__1 [MDZ5629687.1] or G_MDZ5629383__46__1 [MDZ5629383.1]

74. D-alanine-D-alanine ligase (reversible), EC 6.3.2.4
   ATP + 2 D-Alanine ⇌ H+ + ADP + Phosphate + D-Alanyl-D-alanine  (cytoplasm)
   Genes: G_MDZ5627385__46__1 [MDZ5627385.1]

75. 3-oxoacyl-[acyl-carrier-protein] synthase (n-C12:1), EC 2.3.1.41
   H+ + Malonyl-[acyl-carrier protein] + Cis-dec-3-enoyl-[acyl-carrier protein] (n-C10:1) → 3-oxo-cis-dodec-5-enoyl-[acyl-carrier protein] + CO2 + Acyl carrier protein  (cytoplasm)
   Genes: G_MDZ5628971__46__1 [MDZ5628971.1] or G_MDZ5628974__46__1 [MDZ5628974.1] or G_MDZ5625182__46__1 [MDZ5625182.1]

76. 3-oxoacyl-[acyl-carrier-protein] reductase (n-C12:1), EC 1.1.1.100
   3-oxo-cis-dodec-5-enoyl-[acyl-carrier protein] + H+ + NADPH → NADP+ + (R)-3-hydroxy-cis-dodec-5-enoyl-[acyl-carrier protein]  (cytoplasm)
   Genes: G_MDZ5625330__46__1 [MDZ5625330.1] or G_MDZ5628972__46__1 [MDZ5628972.1]

77. 3-hydroxyacyl-[acyl-carrier-protein] dehydratase (n-C12:1), EC 4.2.1.61
   (R)-3-hydroxy-cis-dodec-5-enoyl-[acyl-carrier protein] → Trans-3-cis-5-dodecenoyl-[acyl-carrier protein] + H2O  (cytoplasm)
   Genes: G_MDZ5627098__46__1 [MDZ5627098.1]

78. Enoyl-[acyl-carrier-protein] reductase (NADH) (n-C12:1), EC 1.3.1.9
   H+ + Trans-3-cis-5-dodecenoyl-[acyl-carrier protein] + NADH → NAD+ + Cis-dodec-5-enoyl-[acyl-carrier protein] (n-C12:1)  (cytoplasm)
   Genes: G_MDZ5624419__46__1 [MDZ5624419.1] or G_MDZ5628043__46__1 [MDZ5628043.1] or G_MDZ5629271__46__1 [MDZ5629271.1]

79. 3-oxoacyl-[acyl-carrier-protein] synthase (n-C14:1), EC 2.3.1.41
   H+ + Cis-dodec-5-enoyl-[acyl-carrier protein] (n-C12:1) + Malonyl-[acyl-carrier protein] → CO2 + 3-oxo-cis-myristol-7-eoyl-[acyl-carrier protein] + Acyl carrier protein  (cytoplasm)
   Genes: G_MDZ5628971__46__1 [MDZ5628971.1] or G_MDZ5628974__46__1 [MDZ5628974.1] or G_MDZ5625182__46__1 [MDZ5625182.1]

80. 3-oxoacyl-[acyl-carrier-protein] reductase (n-C14:1), EC 1.1.1.100
   H+ + NADPH + 3-oxo-cis-myristol-7-eoyl-[acyl-carrier protein] → NADP+ + (R)-3-hydroxy-cis-myristol-7-eoyl-[acyl-carrier protein]  (cytoplasm)
   Genes: G_MDZ5625330__46__1 [MDZ5625330.1] or G_MDZ5628972__46__1 [MDZ5628972.1]

81. 3-hydroxyacyl-[acyl-carrier-protein] dehydratase (n-C14:1), EC 4.2.1.61
   (R)-3-hydroxy-cis-myristol-7-eoyl-[acyl-carrier protein] → Trans-3-cis-7-myristoleoyl-[acyl-carrier protein] + H2O  (cytoplasm)
   Genes: G_MDZ5627098__46__1 [MDZ5627098.1]

82. Enoyl-[acyl-carrier-protein] reductase (NADH) (n-C14:1), EC 1.3.1.9
   H+ + Trans-3-cis-7-myristoleoyl-[acyl-carrier protein] + NADH → NAD+ + Cis-tetradec-7-enoyl-[acyl-carrier protein] (n-C14:1)  (cytoplasm)
   Genes: G_MDZ5624419__46__1 [MDZ5624419.1] or G_MDZ5628043__46__1 [MDZ5628043.1] or G_MDZ5629271__46__1 [MDZ5629271.1]

83. Enoyl-[acyl-carrier-protein] reductase (NADPH) (n-C14:1), EC 1.3.1.10
   H+ + Trans-3-cis-7-myristoleoyl-[acyl-carrier protein] + NADPH → Cis-tetradec-7-enoyl-[acyl-carrier protein] (n-C14:1) + NADP+  (cytoplasm)
   Genes: G_MDZ5629271__46__1 [MDZ5629271.1]

84. Enoyl-[acyl-carrier-protein] reductase (NADPH) (n-C12:1), EC 1.3.1.10
   H+ + Trans-3-cis-5-dodecenoyl-[acyl-carrier protein] + NADPH → NADP+ + Cis-dodec-5-enoyl-[acyl-carrier protein] (n-C12:1)  (cytoplasm)
   Genes: G_MDZ5629271__46__1 [MDZ5629271.1]

85. 3-oxoacyl-[acyl-carrier-protein] reductase (n-C4:0), EC 1.1.1.100
   H+ + Acetoacetyl-ACP + NADPH ⇌ NADP+ + (3R)-3-Hydroxyacyl-[acyl-carrier protein]  (cytoplasm)
   Genes: G_MDZ5625330__46__1 [MDZ5625330.1] or G_MDZ5628972__46__1 [MDZ5628972.1]

86. 3-hydroxyacyl-[acyl-carrier-protein] dehydratase (n-C4:0), EC 4.2.1.58
   (3R)-3-Hydroxyacyl-[acyl-carrier protein] → H2O + But-2-enoyl-[acyl-carrier protein]  (cytoplasm)
   Genes: G_MDZ5627098__46__1 [MDZ5627098.1]

87. Enoyl-[acyl-carrier-protein] reductase (NADH) (n-C4:0), EC 2.3.1.-
   H+ + But-2-enoyl-[acyl-carrier protein] + NADH → NAD+ + Butyryl-ACP (n-C4:0ACP)  (cytoplasm)
   Genes: G_MDZ5629271__46__1 [MDZ5629271.1]

88. 3-oxoacyl-[acyl-carrier-protein] synthase (n-C6:0), EC 2.3.1.86
   H+ + Butyryl-ACP (n-C4:0ACP) + Malonyl-[acyl-carrier protein] → 3-Oxohexanoyl-[acyl-carrier protein] + CO2 + Acyl carrier protein  (cytoplasm)
   Genes: G_MDZ5625328__46__1 [MDZ5625328.1]

89. 3-oxoacyl-[acyl-carrier-protein] reductase (n-C6:0), EC 2.3.1.86, 2.3.1.-, 2.3.1.85, 1.1.1.100
   3-Oxohexanoyl-[acyl-carrier protein] + H+ + NADPH ⇌ NADP+ + (R)-3-Hydroxyhexanoyl-[acyl-carrier protein]  (cytoplasm)
   Genes: G_MDZ5625330__46__1 [MDZ5625330.1] or G_MDZ5628972__46__1 [MDZ5628972.1]

90. 3-hydroxyacyl-[acyl-carrier-protein] dehydratase (n-C6:0), EC 2.3.1.85, 4.2.1.58, 2.3.1.86, 4.2.1.59, 2.3.1.-
   (R)-3-Hydroxyhexanoyl-[acyl-carrier protein] → Trans-Hex-2-enoyl-[acyl-carrier protein] + H2O  (cytoplasm)
   Genes: G_MDZ5628973__46__1 [MDZ5628973.1] or G_MDZ5627098__46__1 [MDZ5627098.1]

91. Enoyl-[acyl-carrier-protein] reductase (NADH) (n-C6:0), EC 2.3.1.-
   H+ + Trans-Hex-2-enoyl-[acyl-carrier protein] + NADH → Hexanoyl-ACP (n-C6:0ACP) + NAD+  (cytoplasm)
   Genes: G_MDZ5629271__46__1 [MDZ5629271.1]

92. 3-oxoacyl-[acyl-carrier-protein] synthase (n-C8:0), EC 2.3.1.86
   H+ + Hexanoyl-ACP (n-C6:0ACP) + Malonyl-[acyl-carrier protein] → CO2 + 3-Oxooctanoyl-[acyl-carrier protein] + Acyl carrier protein  (cytoplasm)
   Genes: G_MDZ5625328__46__1 [MDZ5625328.1]

93. 3-oxoacyl-[acyl-carrier-protein] reductase (n-C8:0), EC 2.3.1.86, 2.3.1.-, 2.3.1.85, 1.1.1.100
   H+ + NADPH + 3-Oxooctanoyl-[acyl-carrier protein] ⇌ (R)-3-Hydroxyoctanoyl-[acyl-carrier protein] + NADP+  (cytoplasm)
   Genes: G_MDZ5625330__46__1 [MDZ5625330.1] or G_MDZ5628972__46__1 [MDZ5628972.1]

94. 3-hydroxyacyl-[acyl-carrier-protein] dehydratase (n-C8:0), EC 2.3.1.85, 4.2.1.58, 2.3.1.86, 4.2.1.61, 4.2.1.59, 2.3.1.-
   (R)-3-Hydroxyoctanoyl-[acyl-carrier protein] → Trans-Oct-2-enoyl-[acyl-carrier protein] + H2O  (cytoplasm)
   Genes: G_MDZ5627098__46__1 [MDZ5627098.1]

95. Enoyl-[acyl-carrier-protein] reductase (NADH) (n-C8:0), EC 2.3.1.-
   H+ + Trans-Oct-2-enoyl-[acyl-carrier protein] + NADH → NAD+ + Octanoyl-ACP (n-C8:0ACP)  (cytoplasm)
   Genes: G_MDZ5629271__46__1 [MDZ5629271.1]

96. Enoyl-[acyl-carrier-protein] reductase (NADPH) (n-C8:0), EC 2.3.1.86
   H+ + Trans-Oct-2-enoyl-[acyl-carrier protein] + NADPH → NADP+ + Octanoyl-ACP (n-C8:0ACP)  (cytoplasm)
   Genes: G_MDZ5629271__46__1 [MDZ5629271.1]

97. Enoyl-[acyl-carrier-protein] reductase (NADPH) (n-C6:0), EC 2.3.1.86
   H+ + Trans-Hex-2-enoyl-[acyl-carrier protein] + NADPH → Hexanoyl-ACP (n-C6:0ACP) + NADP+  (cytoplasm)
   Genes: G_MDZ5629271__46__1 [MDZ5629271.1]

98. Enoyl-[acyl-carrier-protein] reductase (NADPH) (n-C4:0), EC 2.3.1.86
   H+ + NADPH + But-2-enoyl-[acyl-carrier protein] → Butyryl-ACP (n-C4:0ACP) + NADP+  (cytoplasm)
   Genes: G_MDZ5629271__46__1 [MDZ5629271.1]

99. Glutamine-fructose-6-phosphate transaminase, EC 2.6.1.16
   L-Glutamine + D-Fructose 6-phosphate → L-Glutamate + D-Glucosamine 6-phosphate  (cytoplasm)
   Genes: G_MDZ5627802__46__1 [MDZ5627802.1]

100. Glutamate racemase, EC 5.1.1.3
   D-Glutamate ⇌ L-Glutamate  (cytoplasm)
   Genes: G_MDZ5629309__46__1 [MDZ5629309.1]

101. Fatty-acid-CoA ligase (octanoate transport via vectoral Co-A coupling)
   H+ [periplasm] + ATP [cytoplasm] + Octanoate (n-C8:0) [periplasm] + CoA [cytoplasm] → H+ [cytoplasm] + Octanoyl-CoA (n-C8:0CoA) [cytoplasm] + Diphosphate [cytoplasm] + AMP [cytoplasm]
   Genes: G_MDZ5628153__46__1 [MDZ5628153.1] or G_MDZ5629279__46__1 [MDZ5629279.1]

102. Fatty-acid-CoA ligase (hexanoate transport via vectoral Co-A coupling)
   H+ [periplasm] + ATP [cytoplasm] + Hexanoate (n-C6:0) [periplasm] + CoA [cytoplasm] → H+ [cytoplasm] + Diphosphate [cytoplasm] + Hexanoyl-CoA (n-C6:0CoA) [cytoplasm] + AMP [cytoplasm]
   Genes: G_MDZ5628153__46__1 [MDZ5628153.1] or G_MDZ5629279__46__1 [MDZ5629279.1]

103. Fatty-acid-CoA ligase (decanoate transport via vectoral Co-A coupling)
   H+ [periplasm] + ATP [cytoplasm] + CoA [cytoplasm] + Decanoate (n-C10:0) [periplasm] → H+ [cytoplasm] + Diphosphate [cytoplasm] + Decanoyl-CoA (n-C10:0CoA) [cytoplasm] + AMP [cytoplasm]
   Genes: G_MDZ5628153__46__1 [MDZ5628153.1] or G_MDZ5629279__46__1 [MDZ5629279.1]

104. Fatty-acid-CoA thioesterase (decanoate), EC 3.1.2.2
   H2O + Decanoyl-CoA (n-C10:0CoA) → Decanoate (n-C10:0) + H+ + CoA  (cytoplasm)
   Genes: G_MDZ5628036__46__1 [MDZ5628036.1]

105. Fatty-acid-CoA ligase (dodecanoate transport via vectoral Co-A coupling)
   H+ [periplasm] + ATP [cytoplasm] + Dodecanoate (n-C12:0) [periplasm] + CoA [cytoplasm] → H+ [cytoplasm] + Dodecanoyl-CoA (n-C12:0CoA) [cytoplasm] + Diphosphate [cytoplasm] + AMP [cytoplasm]
   Genes: G_MDZ5628153__46__1 [MDZ5628153.1] or G_MDZ5629279__46__1 [MDZ5629279.1]

106. Fatty-acid-CoA thioesterase (dodecanoate), EC 3.1.2.2
   Dodecanoyl-CoA (n-C12:0CoA) + H2O → H+ + Dodecanoate (n-C12:0) + CoA  (cytoplasm)

107. Fatty-acid-CoA ligase (octadecenoate transport via vectoral Co-A coupling)
   Octadecenoate (n-C18:1) [periplasm] + H+ [periplasm] + ATP [cytoplasm] + CoA [cytoplasm] → H+ [cytoplasm] + Octadecenoyl-CoA (n-C18:1CoA) [cytoplasm] + Diphosphate [cytoplasm] + AMP [cytoplasm]
   Genes: G_MDZ5628153__46__1 [MDZ5628153.1] or G_MDZ5629279__46__1 [MDZ5629279.1]

108. Fatty-acid-CoA ligase (tetradecenoate transport via vectoral Co-A coupling)
   H+ [periplasm] + ATP [cytoplasm] + Tetradecenoate (n-C14:1) [periplasm] + CoA [cytoplasm] → H+ [cytoplasm] + Tetradecenoyl-CoA (n-C14:1CoA) [cytoplasm] + Diphosphate [cytoplasm] + AMP [cytoplasm]
   Genes: G_MDZ5628153__46__1 [MDZ5628153.1] or G_MDZ5629279__46__1 [MDZ5629279.1]

109. Fatty-acid-CoA ligase (hexadecenoate transport via vectoral Co-A coupling)
   H+ [periplasm] + ATP [cytoplasm] + CoA [cytoplasm] + Hexadecenoate (n-C16:1) [periplasm] → H+ [cytoplasm] + Hexadecenoyl-CoA (n-C16:1CoA) [cytoplasm] + Diphosphate [cytoplasm] + AMP [cytoplasm]
   Genes: G_MDZ5628153__46__1 [MDZ5628153.1] or G_MDZ5629279__46__1 [MDZ5629279.1]

110. Fatty-acid-CoA thioesterase (hexadecenoate)
   Hexadecenoyl-CoA (n-C16:1CoA) + H2O → H+ + Hexadecenoate (n-C16:1) + CoA  (cytoplasm)
   Genes: G_MDZ5629021__46__1 [MDZ5629021.1]

111. ?-D-xyloside xylohydrolase
   Isoprimeverose + H2O → D-Glucose + D-Xylose  (cytoplasm)
   Genes: G_MDZ5623854__46__1 [MDZ5623854.1]

112. DTDP-4-dehydrorhamnose reductase, EC 1.1.1.133
   H+ + NADPH + DTDP-4-dehydro-6-deoxy-L-mannose → NADP+ + DTDP-L-rhamnose  (cytoplasm)
   Genes: G_MDZ5626672__46__1 [MDZ5626672.1]

113. Glucose-1-phosphate thymidylyltransferase, EC 2.7.7.24
   H+ + DTTP + D-Glucose 1-phosphate → Diphosphate + DTDPglucose  (cytoplasm)
   Genes: G_MDZ5623801__46__1 [MDZ5623801.1]

Subsystem: Cell Envelope Biosynthesis